Isoquinoline alkaloid biosynthesis in Riemerella anatipestifer RA-CH-2
Subsystem of Path2Models BMID000000142173, a genome-scale metabolic model of Riemerella anatipestifer RA-CH-2. It holds 2 reactions and 3 genes.
The model assigns no subsystems; reactions are grouped by the KEGG pathway of their KEGG reaction, so a group may be only a fragment of its pathway. Arrows are two-way because the pipeline did not curate directions.

- 2-oxoglutarate + L-tyrosine zwitterion <-> 3-(4-hydroxyphenyl)pyruvate + L-glutamate in the intracellular. L-tyrosine:2-oxoglutarate aminotransferase (EC 2.6.1.1, 2.6.1.5, 2.6.1.57, 2.6.1.9), encoded by G148_0484 or G148_0937 or G148_1520.
- H(+) + H2O + dioxygen + L-tyrosine zwitterion <-> H(+) + NH4(+) + 3-(4-hydroxyphenyl)pyruvate + hydrogen peroxide in the intracellular. L-Tyrosine:oxygen oxidoreductase (deaminating) (EC 1.4.3.2), encoded by G148_0484 or G148_0937 or G148_1520.